AGORA2 Escherichia coli O104 H4 str Ec11 5603: Beta-alanine metabolism
Organism: Escherichia coli O104 H4 str Ec11 5603
8 reactions and 19 genes.

- 4-Aminobutanal + H2O + NAD+ → 4-Aminobutanoate + 2 H+ + NADH in the cytosol. Aminobutyraldehyde Dehydrogenase (EC 1.2.1.-, 1.2.1.19, 1.2.1.3), encoded by (WP_000153502.1 or WP_001075711.1 or WP_000115944.1 or WP_000183978.1) or BAE71_RS10315 or (WP_000799956.1 or BAE71_RS22015 or WP_001289162.1) or BAE71_RS10170.
- 4-Aminobutanal + H2O + NADP+ ⇌ 4-Aminobutanoate + 2 H+ + NADPH in the cytosol. 4-Aminobutyraldehyde:nad[c]+ oxidoreductase (EC 1.2.1.3), encoded by WP_000183978.1 or WP_000115944.1 or WP_000153502.1 or WP_001075711.1.
- L-aspartate + H+ → beta-alanine + CO2 in the cytosol. Aspartate 1-Decarboxylase (EC 4.1.1.11, 4.1.1.15), encoded by 1240765.3.460.peg.
- Anserine + H2O ⇌ 3-Methylhistidine + beta-alanine in the cytosol. beta-Alanyl-N(pai)-methyl-L-histidine hydrolase, encoded by WP_000444561.1.
- beta-Alanopine + H2O + NAD+ ⇌ beta-alanine + H+ + NADH + Pyruvate in the cytosol. N-(D-1-carboxyethyl)-beta-alanine:NAD+ oxidoreductase(beta-alanine-forming), encoded by WP_000624375.1 or BAE71_RS23425 or BAE71_RS01910.
- H2O + N-Acetyl-beta-alanine ⇌ Acetate + beta-alanine in the cytosol. N-Acetyl-beta-alanine amidohydrolase, encoded by WP_000271147.1 or WP_001307408.1 or BAE71_RS05055.
- beta-Alanyl-CoA ⇌ H+ + Ammonium + acryloyl-CoA(4-) in the cytosol. beta-Alanyl-CoA cmmonia-lyase, encoded by WP_001230081.1 or BAE71_RS25305.
- beta-Aminopropion aldehyde + H2O + NAD+ → beta-alanine + 2 H+ + NADH in the cytosol. Beta-Aminopropion Aldehyde:NAD+ Oxidoreductase, encoded by (WP_000183978.1 or WP_000115944.1 or WP_000153502.1 or WP_001075711.1) or BAE71_RS10170.